One subsystem of Path2Models BMID000000142714, a genome-scale metabolic model of Chlamydia trachomatis L1/440/LN: 2 reactions and 3 genes.
The model assigns no subsystems; reactions are grouped by the KEGG pathway of their KEGG reaction, so a group may be only a fragment of its pathway. Arrows are two-way because the pipeline did not curate directions.

- 2 H(+) + 2-oxoadipate(2-) + Enzyme N6-(lipoyl)lysine <-> CO(2) + [Dihydrolipoyllysine-residue succinyltransferase] S-glutaryldihydrolipoyllysine in the intracellular. 2-Oxoadipate:lipoamde 2-oxidoreductase(decarboxylating and acceptor-succinylating) (EC 1.2.4.2), encoded by L1440_00056.
- dihydrolipoylprotein + glutaryl-CoA(5-) <-> CoA + [Dihydrolipoyllysine-residue succinyltransferase] S-glutaryldihydrolipoyllysine in the intracellular. Glutaryl-CoA:dihydrolipoamide S-succinyltransferase (EC 2.3.1.61), encoded by L1440_00057 or L1440_00417.

Subsystem: Lysine degradation